Model Exported from COBRA Toolbox (hongzhonglu/yeast_GEM_multi_omics_analysis): Pantothenate and coa biosynthesis
Organism: Saccharomyces cerevisiae S288C
9 reactions and 10 genes.

1. 2-dehydropantoate 2-reductase (r_0019)
   2-dehydropantoate + H+ + NADPH → (R)-pantoate + NADP(+)  (cytoplasm)
   Genes: PAN5

2. pantothenate synthase (r_0843)
   (R)-pantoate + ATP + beta-alanine → (R)-pantothenate + AMP + diphosphate + H+  (cytoplasm)
   Genes: PAN6

3. pantothenate kinase (r_0842)
   (R)-pantothenate + ATP → (R)-4'-phosphopantothenic acid + ADP + H+  (cytoplasm)
   Genes: CAB1

4. phosphopantothenate-cysteine ligase (r_0905)
   (R)-4'-phosphopantothenic acid + CTP + L-cysteine → CMP + diphosphate + H+ + N-[(R)-4-phosphonopantothenoyl]-L-cysteine  (cytoplasm)
   Genes: CAB2

5. phosphopantothenoylcysteine decarboxylase (r_0906)
   H+ + N-[(R)-4-phosphonopantothenoyl]-L-cysteine → carbon dioxide + pantetheine 4'-phosphate  (cytoplasm)
   Genes: CAB3 and SIS2 and VHS3

6. pantetheine-phosphate adenylyltransferase (r_0841)
   ATP + H+ + pantetheine 4'-phosphate → 3'-dephospho-CoA + diphosphate  (cytoplasm)
   Genes: CAB4

7. dephospho-CoA kinase (r_1736)
   3'-dephospho-CoA + ATP → ADP + coenzyme A + H+  (cytoplasm)
   Genes: CAB5

8. 3-methyl-2-oxobutanoate hydroxymethyltransferase (r_0063)
   3-methyl-2-oxobutanoate + 5,10-methylenetetrahydrofolate + H2O → 2-dehydropantoate + THF  (cytoplasm)
   Genes: ECM31

9. panthetheine-phosphate adenylyltransferase (r_1997)
   ATP + H+ + pantetheine 4'-phosphate → 3'-dephospho-CoA + diphosphate  (cytoplasm)

Genes: PAN5, ECM31, CAB4, CAB1, PAN6, CAB2, CAB3, SIS2, VHS3, CAB5